604330.0 (lanl/friendlyNets): Streptomycin biosynthesis
Organism: Parafannyhessea umbonata
5 reactions and 4 genes.
The model file names no subsystems; reactions are grouped by the subsystem or pathway that their identifiers have in BiGG, VMH, KEGG or MetaCyc, so a group may be only a fragment of its pathway.

1. dTTP:alpha-D-glucose-1-phosphate thymidylyltransferase, EC 2.7.7.24
   Glucose-1-phosphate + TTP → PPi + dTDPglucose  (cytosol)
   Genes: SDR66468.1

2. dTDPglucose 4,6-hydro-lyase, EC 4.2.1.46
   dTDPglucose → H2O + dTDP-4-oxo-6-deoxy-D-glucose  (cytosol)
   Genes: SDR66483.1

3. dTDP-4-dehydro-6-deoxy-D-glucose 3,5-epimerase, EC 5.1.3.13
   dTDP-4-oxo-6-deoxy-D-glucose ⇌ dTDP-4-oxo-L-rhamnose  (cytosol)
   Genes: SDR66474.1

4. dTDP-6-deoxy-L-mannose:NADP+ 4-oxidoreductase, EC 1.1.1.133
   dTDP-rhamnose + NADP ⇌ NADPH + H+ + dTDP-4-oxo-L-rhamnose  (cytosol)
   Genes: SDR66474.1

5. ATP:D-glucose 6-phosphotransferase, EC 2.7.1.1, 2.7.1.2
   ATP + D-Glucose → ADP + H+ + D-glucose-6-phosphate  (cytosol)
   Genes: SDR65926.1

Genes: SDR66474.1, SDR66483.1, SDR66468.1, SDR65926.1